Valine, leucine and isoleucine degradation in Riemerella anatipestifer RA-CH-1
Subsystem of Path2Models BMID000000142288, a genome-scale metabolic model of Riemerella anatipestifer RA-CH-1. It holds 14 reactions and 15 genes.
The model assigns no subsystems; reactions are grouped by the KEGG pathway of their KEGG reaction, so a group may be only a fragment of its pathway. Arrows are two-way because the pipeline did not curate directions.

- acetoacetate + succinyl-CoA(5-) ⇌ acetoacetyl-CoA(4-) + succinate(2-) in the intracellular. succinyl-CoA:acetoacetate CoA-transferase (EC 2.8.3.5), encoded by B739_1748 or B739_1749.
- CoA + acetoacetyl-CoA(4-) ⇌ 2 acetyl-CoA(4-) in the intracellular. Acetyl-CoA:acetyl-CoA C-acetyltransferase (EC 2.3.1.16, 2.3.1.9), encoded by B739_1184.
- acetoacetate + acetyl-CoA(4-) ⇌ (3S)-3-hydroxy-3-methylglutaryl-CoA(5-) in the intracellular. (S)-3-hydroxy-3-methylglutaryl-CoA acetoacetate-lyase (acetyl-CoA-forming) (EC 4.1.3.4), encoded by B739_0500.
- H2O + 3-methylglutaconyl-CoA ⇌ (3S)-3-hydroxy-3-methylglutaryl-CoA(5-) in the intracellular. (S)-3-Hydroxy-3-methylglutaryl-CoA hydro-lyase (trans-3-methylglutaconyl-CoA-forming) (EC 4.2.1.18), encoded by B739_1062.
- H2O + L-isoleucine zwitterion + dioxygen ⇌ NH4(+) + hydrogen peroxide + (S)-3-methyl-2-oxovalerate in the intracellular. L-Isoleucine:oxygen oxidoreductase (deaminating) (EC 1.4.3.2), encoded by B739_0153 or B739_1408.
- 2-oxoglutarate + L-isoleucine zwitterion ⇌ (S)-3-methyl-2-oxovalerate + L-glutamate in the intracellular. L-Isoleucine:2-oxoglutarate aminotransferase (EC 2.6.1.42, 2.6.1.67), encoded by B739_0153 or B739_1408.
- 2 H(+) + (S)-3-methyl-2-oxovalerate + Thiamine diphosphate ⇌ CO(2) + 2-Methyl-1-hydroxybutyl-TPP in the intracellular. R07603 (EC 1.2.4.4), encoded by B739_1214 or B739_1540.
- H(+) + [Dihydrolipoyllysine-residue (2-methylpropanoyl)transferase] S-(2-methylbutanoyl)dihydrolipoyllysine + Thiamine diphosphate ⇌ 2-Methyl-1-hydroxybutyl-TPP + Enzyme N6-(lipoyl)lysine in the intracellular. R07604 (EC 1.2.4.4), encoded by B739_1214 or B739_1540.
- H(+) + NADH(2-) + Enzyme N6-(lipoyl)lysine ⇌ dihydrolipoylprotein + NAD(+) in the intracellular. enzyme N6-(dihydrolipoyl)lysine:NAD+ oxidoreductase (EC 1.8.1.4), encoded by B739_1214 or B739_1540 or B739_1611 or B739_1612 or B739_1747 or B739_0109 or B739_0110 or B739_1350.
- dihydrolipoylprotein + 2-methylbutanoyl-CoA ⇌ CoA + [Dihydrolipoyllysine-residue (2-methylpropanoyl)transferase] S-(2-methylbutanoyl)dihydrolipoyllysine in the intracellular. (S)-2-methylbutanoyl-CoA:enzyme N6-(dihydrolipoyl)lysine S-(2-methylbutanoyl)transferase (EC 2.3.1.168), encoded by B739_1214 or B739_1540.
- H(+) + NADH(2-) + NH4(+) + 4-methyl-2-oxopentanoate ⇌ L-leucine zwitterion + H2O + NAD(+) in the intracellular. L-leucine:NAD+ oxidoreductase (deaminating) (EC 1.4.1.9), encoded by B739_0153 or B739_1408.
- 4-methyl-2-oxopentanoate + L-glutamate ⇌ L-leucine zwitterion + 2-oxoglutarate in the intracellular. L-Leucine:2-oxoglutarate aminotransferase (EC 2.6.1.42, 2.6.1.6, 2.6.1.67), encoded by B739_0153 or B739_1408.
- 3-methyl-2-oxobutanoate + L-glutamate ⇌ L-valine zwitterion + 2-oxoglutarate in the intracellular. L-Valine:2-oxoglutarate aminotransferase (EC 2.6.1.42, 2.6.1.6), encoded by B739_0153 or B739_1408.
- H(+) + NADH(2-) + NH4(+) + 3-methyl-2-oxobutanoate ⇌ L-valine zwitterion + H2O + NAD(+) in the intracellular. L-Valine:NAD+ oxidoreductase(deaminating) (EC 1.4.1.23, 1.4.1.9), encoded by B739_0153 or B739_1408.

Genes: B739_1214, B739_1540, B739_1611, B739_1612, B739_1747, B739_0109, B739_0110, B739_1350, B739_1184, B739_0500, B739_1748, B739_1749, B739_1062, B739_0153, B739_1408